Butanoate metabolism in Pseudomonas putida KT2440
Subsystem of model_ppu5 (SystemsBioinformatics/pub-data), a genome-scale metabolic model of Pseudomonas putida KT2440. It holds 18 reactions and 38 genes.

- NADP+ + (S)-3-Hydroxybutanoyl-CoA <-> H+ + NADPH + Acetoacetyl-CoA in the C 00001. R01976 ((S)-3-Hydroxybutanoyl-CoA+NADP+<=>Acetoacetyl-CoA+NADPH+H+), encoded by PP_3755.
- Acetoacetate + ATP + CoA <-> AMP + Diphosphate + Acetoacetyl-CoA in the C 00001. R01357 (ATP+Acetoacetate+CoA<=>AMP+Diphosphate+Acetoacetyl-CoA), encoded by PP_3071.
- 2 Acetyl-CoA <-> CoA + Acetoacetyl-CoA in the C 00001. R00238 (2Acetyl-CoA<=>CoA+Acetoacetyl-CoA), encoded by PP_2215 or PP_0582 or PP_2051.
- Succinyl-CoA + Acetoacetate <-> Succinate + Acetoacetyl-CoA in the C 00001. R00410 (Succinyl-CoA+Acetoacetate<=>Succinate+Acetoacetyl-CoA), encoded by PP_3122 or PP_3123.
- NAD+ + (S)-3-Hydroxybutanoyl-CoA <-> NADH + H+ + Acetoacetyl-CoA in the C 00001. R01975 ((S)-3-Hydroxybutanoyl-CoA+NAD+<=>Acetoacetyl-CoA+NADH+H+), encoded by PP_3282 or PP_2214.
- Succinate semialdehyde + H2O + NADP+ <-> Succinate + H+ + NADPH in the C 00001. R00714 (Succinatesemialdehyde+NADP++H2O<=>Succinate+NADPH+H+), encoded by PP_3151 or PP_4422.
- Succinate semialdehyde + NAD+ + H2O <-> Succinate + NADH + H+ in the C 00001. R00713 (Succinatesemialdehyde+NAD++H2O<=>Succinate+NADH+H+), encoded by PP_3151 or PP_2488.
- Succinate + Quinone <-> Fumarate + Hydroquinone in the C 00001. R02164 (Quinone+Succinate<=>Hydroquinone+Fumarate), encoded by PP_4193.
- (S)-3-Hydroxybutanoyl-CoA <-> (R)-3-Hydroxybutanoyl-CoA in the C 00001. R03276 ((S)-3-Hydroxybutanoyl-CoA<=>(R)-3-Hydroxybutanoyl-CoA), encoded by PP_2047.
- 2-Oxoglutarate + 4-Aminobutanoate <-> L-Glutamate + Succinate semialdehyde in the C 00001. R01648 (4-Aminobutanoate+2-Oxoglutarate<=>Succinatesemialdehyde+L-Glutamate), encoded by PP_4108.
- Pyruvate + 4-Aminobutanoate <-> L-Alanine + Succinate semialdehyde in the C 00001. R10178 (4-Aminobutanoate+Pyruvate<=>Succinatesemialdehyde+L-Alanine), encoded by PP_5182 or PP_2799.
- Glutaconyl-1-CoA <-> Crotonoyl-CoA + CO2 in the C 00001. R03028 (Glutaconyl-1-CoA<=>Crotonoyl-CoA+CO2), encoded by PP_0158.
- (S)-3-Hydroxybutanoyl-CoA <-> Crotonoyl-CoA + H2O in the C 00001. R03026 ((S)-3-Hydroxybutanoyl-CoA<=>Crotonoyl-CoA+H2O), encoded by PP_2217 or PP_4817 or PP_4066 or PP_1412 or PP_3726 or PP_3283 or PP_1845 or PP_3732 or PP_3284.
- FAD + Butanoyl-CoA <-> Crotonoyl-CoA + FADH2 in the C 00001. R01175 (Butanoyl-CoA+FAD<=>FADH2+Crotonoyl-CoA), encoded by PP_2048 or PP_0368 or PP_3554 or PP_0370.
- (R)-3-Hydroxybutanoate + NAD+ <-> Acetoacetate + NADH + H+ in the C 00001. R01361 ((R)-3-Hydroxybutanoate+NAD+<=>Acetoacetate+NADH+H+), encoded by PP_3073 or PP_2784.
- (S)-3-Hydroxy-3-methylglutaryl-CoA <-> Acetoacetate + Acetyl-CoA in the C 00001. R01360 ((S)-3-Hydroxy-3-methylglutaryl-CoA<=>Acetyl-CoA+Acetoacetate), encoded by PP_3394 or PP_3540.
- (R,R)-Butane-2,3-diol + NAD+ <-> (R)-Acetoin + NADH + H+ in the C 00001. R02946 ((R,R)-Butane-2,3-diol+NAD+<=>(R)-Acetoin+NADH+H+), encoded by PP_0552.
- (S)-2-Acetolactate + CO2 <-> 2 Pyruvate in the C 00001. R00226 ((S)-2-Acetolactate+CO2<=>2Pyruvate), encoded by PP_4679 or PP_1157.

Genes: PP_3755, PP_3071, PP_2047, PP_4108, PP_0158, PP_3073, PP_2784, PP_3394, PP_3540, PP_5182, PP_2799, PP_2215, PP_0582, PP_2051, PP_0552, PP_2217, PP_4817, PP_4066, PP_1412, PP_3726, PP_3283, PP_1845, PP_3732, PP_3284, PP_2048, PP_0368, PP_3554, PP_0370, PP_3151, PP_4422, PP_2488, PP_4679, PP_1157, PP_4193, PP_3122, PP_3123, PP_3282, PP_2214